One subsystem of Lactobacillus curvatus strain RI-406 (Tjmoutinho/Lactobacillus), a genome-scale metabolic model of Latilactobacillus curvatus: 9 reactions and 11 genes.
The model file names no subsystems; reactions are grouped by the subsystem or pathway that their identifiers have in BiGG, VMH, KEGG or MetaCyc, so a group may be only a fragment of its pathway.

- 2 Cytochrome c3+ + D-Lactate ⇌ Pyruvate + 2 H+ + 2 Cytochrome c2+ in the cytosol. (R)-Lactate:ferricytochrome-c 2-oxidoreductase (EC 1.1.2.4), encoded by 28038__SBML_DOT SBML_DOT__peg_._161.
- O2 + Phosphate + Pyruvate + H+ → CO2 + H2O2 + Acetylphosphate in the cytosol. Pyruvate:oxygen 2-oxidoreductase (phosphorylating) (EC 1.2.3.3), encoded by 28038__SBML_DOT SBML_DOT__peg_._1959 or 28038__SBML_DOT SBML_DOT__peg_._213.
- NAD + D-Lactate ⇌ NADH + Pyruvate + H+ in the cytosol. (R)-Lactate:NAD+ oxidoreductase (EC 1.1.1.28), encoded by 28038__SBML_DOT SBML_DOT__peg_._161 or 28038__SBML_DOT SBML_DOT__peg_._161.
- 2 Cytochrome c3+ + L-Lactate ⇌ Pyruvate + 2 H+ + 2 Cytochrome c2+ in the cytosol. (S)-Lactate:ferricytochrome-c 2-oxidoreductase (EC 1.1.2.3), encoded by 28038__SBML_DOT SBML_DOT__peg_._1890.
- ATP + Phosphate + Pyruvate ⇌ PPi + AMP + Phosphoenolpyruvate + 2 H+ in the cytosol. ATP:pyruvate,phosphate phosphotransferase (EC 2.7.9.1), encoded by 28038__SBML_DOT SBML_DOT__peg_._258.
- Acetyl-CoA + Formate ⇌ CoA + Pyruvate in the cytosol. Acetyl-CoA:formate C-acetyltransferase (EC 2.3.1.54), encoded by 28038__SBML_DOT SBML_DOT__peg_._1019 or 28038__SBML_DOT SBML_DOT__peg_._1018.
- Oxaloacetate + H+ → CO2 + Pyruvate in the cytosol. oxaloacetate carboxy-lyase (pyruvate-forming) (EC 1.1.1.38, 1.1.1.40, 4.1.1.112), encoded by 28038__SBML_DOT SBML_DOT__peg_._841.
- NAD + L-Malate → NADH + CO2 + Pyruvate in the cytosol. (S)-malate:NAD+ oxidoreductase (decarboxylating) (EC 1.1.1.38, 1.1.1.39), encoded by 28038__SBML_DOT SBML_DOT__peg_._1634.
- NADP + L-Malate → NADPH + CO2 + Pyruvate in the cytosol. (S)-Malate:NADP+ oxidoreductase(oxaloacetate-decarboxylating) (EC 1.1.1.40), encoded by 28038__SBML_DOT SBML_DOT__peg_._1523.

Genes: 28038__SBML_DOT, SBML_DOT__peg_._1959, SBML_DOT__peg_._213, SBML_DOT__peg_._161, SBML_DOT__peg_._841, SBML_DOT__peg_._1890, SBML_DOT__peg_._258, SBML_DOT__peg_._1634, SBML_DOT__peg_._1523, SBML_DOT__peg_._1019, SBML_DOT__peg_._1018

Subsystem: Pyruvate metabolism